beta-Alanine metabolism in Staphylococcus aureus subsp. aureus HO 5096 0412
Subsystem of Path2Models BMID000000142449, a genome-scale metabolic model of Staphylococcus aureus subsp. aureus HO 5096 0412. It holds 4 reactions and 3 genes.
The model assigns no subsystems; reactions are grouped by the KEGG pathway of their KEGG reaction, so a group may be only a fragment of its pathway. Arrows are two-way because the pipeline did not curate directions.

1. beta-alanine:2-oxoglutarate aminotransferase, EC 2.6.1.19, 2.6.1.55
   3-oxopropanoate + L-glutamate <=> beta-alanine zwitterion + 2-oxoglutarate  (intracellular)
   Genes: SAEMRSA15_25080

2. (R)-Pantoate:beta-alanine ligase (AMP-forming), EC 6.3.2.1
   H(+) + diphosphate(3-) + AMP + (R)-pantothenate <=> beta-alanine zwitterion + ATP + (R)-pantoate  (intracellular)
   Genes: SAEMRSA15_25010

3. L-aspartate 1-carboxy-lyase (beta-alanine-forming), EC 4.1.1.11, 4.1.1.15
   H(+) + L-aspartate(1-) <=> CO(2) + beta-alanine zwitterion  (intracellular)
   Genes: SAEMRSA15_25000

4. L-Alanine:3-oxopropanoate aminotransferase, EC 2.6.1.18
   3-oxopropanoate + L-alanine zwitterion <=> beta-alanine zwitterion + pyruvate  (intracellular)
   Genes: SAEMRSA15_25080

Genes: SAEMRSA15_25080, SAEMRSA15_25010, SAEMRSA15_25000